CHCC4895 (Chrats-Melkonian/mi_cheese): Reactions with no subsystem
Organism: an organism or community that the file does not name
13 reactions and 10 genes.

- L-Homocysteine + L-Serine → H2O + L Cystathionine in the cytosol. Cystathionine b synthase, encoded by CHCC4895_ID_38_3.
- H2O + L Cystathionine → 2-Oxobutanoate + L-Cysteine + Ammonium in the cytosol. Cystathionine g lyase, encoded by CHCC4895_ID_38_2.
- 2 Reduced glutathione + S-Sulfo-L-cysteine ⇌ L-Cysteine + Oxidized glutathione + H+ + Sulfite in the cytosol. SCYSSL, no gene assigned.
- L-Cysteine + O-Succinyl-L-homoserine → H+ + Succinate + L Cystathionine in the cytosol. O succinylhomoserine lyase  L cysteine, encoded by CHCC4895_ID_34_28.
- 0.000215957 10-Formyltetrahydrofolate + 0.497466 L-Alanine + 0.000215957 S-Adenosyl-L-methionine + 0.286451 L-Arginine + 0.233442 L-Asparagine + 0.233442 L-Aspartate + 52.4155 ATP + 0.00504062 Calcium + 0.00504062 Chloride + 0.000557809 CoA + 9.68419e-05 Co2+ + 0.129292 CTP + 0.000686609 Cu2+ + 0.0886878 L-Cysteine + 0.0253397 DATP + 0.0261638 DCTP + 0.0261638 DGTP + 0.0253397 DTTP + 0.000215957 FAD + 0.00650293 Fe2+ + 0.00756142 Fe3+ + 0.254849 L-Glutamine + 0.254849 L-Glutamate + 0.59329 Glycine + 0.208303 GTP + 47.0666 H2O + 0.0917461 L-Histidine + 0.281354 L-Isoleucine + 0.189029 Potassium + 0.436303 L-Leucine + 0.332324 L-Lysine + 0.148832 L-Methionine + 0.00840103 Magnesium + 0.000215957 5,10-Methylenetetrahydrofolate + 0.000669178 Mn2+ + 9.68419e-05 Menaquinol 8 + 0.00177318 NAD+ + 0.000432883 NADP+ + 0.179414 L-Phenylalanine + 0.214074 L-Proline + 0.000215957 Pyridoxal 5'-phosphate + 0.000215957 Riboflavin + 0.208977 L-Serine + 0.004201 Sulfate + 0.000215957 5,6,7,8-Tetrahydrofolate + 0.000215957 Thiamine diphosphate + 0.245675 L-Threonine + 0.0550478 L-Tryptophan + 0.133541 L-Tyrosine + 0.0968419 Undecaprenyl-diphospho-N-acetylmuramoyl-(N-acetylglucosamine)-L-ala-D-glu-meso-2,6-diaminopimeloyl-D-ala-D-ala + 0.139553 UTP + 0.409798 L-Valine + 0.000330231 Zinc → 52.2462 ADP + 52.2462 H+ + 52.242 Phosphate + 0.749462 Diphosphate in the cytosol. Biomass reaction, no gene assigned.
- Reduced FMN + NADP+ → FMN + H+ + NADPH in the cytosol. NAD(P)H-flavin oxidoreductase (EC 1.5.1.39), encoded by CHCC4895_ID_12_65.
- Glutaredoxin (oxidized) + 2 Reduced glutathione → Glutaredoxin (reduced) + Oxidized glutathione in the cytosol. Glutaredoxin reductase (EC 1.8.4.2), no gene assigned.
- Acetoacetyl-CoA + Acetyl-CoA + H2O → CoA + H+ + Hydroxymethylglutaryl CoA C27H39N7O20P3S in the cytosol. Hydroxymethylglutaryl CoA synthase (ir) (EC 2.3.3.10), encoded by CHCC4895_ID_11_99.
- 2 H+ + 2 NADPH + Hydroxymethylglutaryl CoA C27H39N7O20P3S → CoA + 2 NADP+ + R Mevalonate in the cytosol. Hydroxymethylglutaryl CoA reductase (ir) (EC 1.1.1.34), encoded by CHCC4895_ID_11_100.
- 5-Formamido-1-(5-phospho-D-ribosyl)imidazole-4-carboxamide → H2O + IMP in the cytosol. IMP cyclohydrolase (EC 3.5.4.10), encoded by CHCC4895_ID_23_14.
- (S)-2-Acetolactate + H+ + NADPH → (R)-2,3-Dihydroxy-3-methylbutanoate + NADP+ in the cytosol. Acetohydroxy acid isomeroreductase (EC 1.1.1.86), encoded by CHCC4895_ID_12_23.
- Nicotinate D-ribonucleotide + Diphosphate ⇌ H+ + Nicotinate + 5-Phospho-alpha-D-ribose 1-diphosphate in the cytosol. Nicotinate phosphoribosyltransferase, encoded by CHCC4895_ID_26_95.
- 3-Phospho-D-glycerate ⇌ D-Glycerate 2-phosphate in the cytosol. Phosphoglycerate mutase (EC 5.4.2.12), encoded by CHCC4895_ID_10_9.

Genes: CHCC4895_ID_38_2, CHCC4895_ID_38_3, CHCC4895_ID_12_65, CHCC4895_ID_11_100, CHCC4895_ID_11_99, CHCC4895_ID_23_14, CHCC4895_ID_12_23, CHCC4895_ID_26_95, CHCC4895_ID_10_9, CHCC4895_ID_34_28